P1_A3 (Mvgnu/glyclact): genome-scale metabolic model of an organism or community that the file does not name
File P1_A3.xml in the GitHub repository Mvgnu/glyclact.

The model has 2561 reactions, 1636 metabolites and 1160 genes. Metabolites by compartment: cytosol 1040, extracellular space 314, periplasm 282.
The model file names no subsystems; reactions are grouped by the subsystem or pathway that their identifiers have in BiGG, VMH, KEGG or MetaCyc, so a group may be only a fragment of its pathway.

Subsystems (reactions, genes):
- Reactions with no subsystem: 327, 13
- Transport, Inner Membrane: 247, 117
- Transport: 181, 196
- Transport, Outer Membrane Porin: 119, 2
- Cofactor and Prosthetic Group Biosynthesis: 115, 124
- Alternate Carbon Metabolism: 104, 93
- Nucleotide Salvage Pathway: 101, 95
- Glycerophospholipid metabolism: 90, 13
- Fatty Acid Metabolism: 67, 3
- Inorganic Ion Transport and Metabolism: 59, 37
- Transport, Outer Membrane: 53, 2
- Membrane Lipid Metabolism: 48, 26
- Cell Envelope Biosynthesis: 42, 31
- Transport, extracellular: 41, 52
- Nucleotide Metabolism: 41, 15
- Arginine and proline metabolism: 39, 44
- Amino Acid Metabolism: 36, 11
- Murein Recycling: 29, 19
- PHAs Metabolism: 28, 1
- Cofactor and Prosthetic Group Metabolism: 24, 28
- Amino acids and related molecules: 23, 19
- Valine, leucine, and isoleucine metabolism: 22, 20
- Methionine Metabolism: 21, 18
- Purine and Pyrimidine Biosynthesis: 20, 24
- Glycolysis / Gluconeogenesis: 20, 26
- Tyrosine, Tryptophan, and Phenylalanine Metabolism: 20, 24
- Exchange and demand reactions: 19, 0
- Oxidative Phosphorylation: 18, 21
- Transport, ABC system: 16, 14
- Threonine and Lysine Metabolism: 16, 20
- Murein Biosynthesis: 15, 10
- Nucleotides and nucleic acids: 14, 10
- Aromatic Compounds Degradation, Toluene Pathway: 14, 1
- Butanoate metabolism: 14, 16
- Glycine and Serine Metabolism: 14, 19
- Nitrogen metabolism: 13, 7
- Pyruvate metabolism: 13, 16
- Folate Metabolism: 13, 15
- Carbohydrates and related molecules: 13, 8
- Alternate Carbon and Nitrogen source, Amines and Polyamines Metabolism: 13, 6
- Lipids: 12, 16
- Citric Acid Cycle: 12, 17
- Cysteine Metabolism: 12, 20
- Histidine metabolism: 12, 15
- 4 hydroxyphenylacetate catabolism: 11, 4
- ATP-driven transport: 11, 18
- Pentose phosphate pathway: 11, 6
- Aromatic Compound degradation: 9, 2
- Xenobiotic tolerance: 9, 2
- Valine, leucine and isoleucine degradation: 9, 16
- Energy Production and Conversion: 8, 9
- Alanine and Aspartate Metabolism: 8, 13
- Iron uptake and metabolism: 8, 6
- Phosphate and sulfur: 8, 3
- Anaplerotic Reactions: 8, 9
- Aromatic Compounds Degradation, B Ketoadipate pathway: 7, 0
- Carbohydrate Metabolism: 7, 7
- Fatty Acid Degradation: 7, 9
- Propanoate metabolism: 7, 7
- Alternate Carbon and Nitrogen source, Dipeptide Metabolism: 7, 1
- Transport, solvent extrusion: 7, 6
- Lipid Metabolism: 7, 5
- Lysine metabolism: 6, 3
- Vitamins and Cofactor Biosynthesis: 6, 4
- Coenzymes and prosthetic groups: 6, 7
- Glycine, serine and threonine metabolism: 6, 9
- Secondary transporters: 6, 5
- Central Metabolism: 5, 6
- Methylglyoxal Metabolism: 5, 11
- Transport of unknown mechanism: 5, 0
- Sulfur metabolism: 5, 4
- Membrane bioenergetics: 5, 11
- Pyrimidine metabolism: 5, 5
- Glutamate metabolism: 5, 8
- Glyoxylate and dicarboxylate metabolism: 5, 3
- D-Arginine and D-ornithine metabolism: 4, 2
- TCA cycle: 4, 3
- Glycerolipid metabolism: 4, 8
- Purine metabolism: 4, 4
- Starch and sucrose metabolism: 4, 1
- Heavy Metal Tolerance: 4, 1
- Cell Wall/Membrane/Envelope Metabolism: 4, 3
- Pyrimidine catabolism: 4, 3
- Fatty acid synthesis: 4, 9
- Mannan Metabolism: 4, 1
- PEP-dependent transporter: 4, 4
- Phosphonate and phosphate metabolism: 4, 1
- Aromatic Acid Breakdown: 3, 2
- Fructose and mannose metabolism: 3, 2
- Other Amino Acid Metabolism: 3, 5
- Riboflavin metabolism: 3, 5
- Lysine biosynthesis: 3, 2
- Nucleotides: 3, 2
- Phosphonate and phosphinate metabolism: 3, 2
- Lysine degradation: 3, 0
- Vitamin B12 and protoheme metabolism: 3, 3
- Phenylalanine, tyrosine and tryptophan biosynthesis: 3, 2
- One carbon pool by folate: 3, 2
- Folate biosynthesis: 3, 2
- Fatty acid activation: 3, 3
- Terpenoid backbone biosynthesis: 3, 2
- Channel-type facilitator: 3, 12
- Alternate Carbon: 2, 1
- Ubiquinone and other terpenoid-quinone biosynthesis: 2, 1
- Benzoate degradation: 2, 2
- Selenoamino acid metabolism: 2, 0
- aminophosphonate metabolism: 2, 1
- Purine metabolism (De novo): 2, 2
- Stickland Reaction: 2, 2
- Redox Metabolism: 2, 3
- Alternate Carbon and Nitrogen source, Ectoine Metabolism: 2, 2
- ROS Detoxification: 2, 6
- Oxidoreduction of electron transfer metabolites: 2, 2
- Phenylacetyl-CoA pathway: 2, 2
- NAD Metabolism: 2, 2
- Cholesterol metabolism: 2, 1
- Alternate Carbon, Ascorbate and Aldarate Metabolism: 2, 0
- Glyoxylate Metabolism: 2, 1
- Glutathione metabolism: 2, 2
- Tyrosine metabolism: 2, 1
- Amino acid metabolism: Valine, Leucine and Isoleucine biosynthesis: 2, 0
- Biomass and maintenance functions: 2, 2
- Urea cycle and metabolism of amino groups: 1, 1
- Alternate Carbon, Butanediol Metabolism: 1, 5
- Pyruvate Met: 1, 1
- Vitamins & Cofactor Biosynthesis: 1, 1
- IMP Biosynthesis: 1, 1
- 1 2 Propanediol Catabolism: 1, 1
- Tryptophan metabolism: 1, 4
- Pentose and glucuronate interconversions: 1, 1
- Alternate Carbon and Nitrogen source, Nucleotide Metabolism: 1, 1
- Sulfite metabolism: 1, 3
- Alternate Carbon and Nitrogen source, D Amino acids Metabolism: 1, 0
- Energy Metabolism: 1, 3
- Beta oxidation of unsaturated fatty acids: 1, 0
- Formaldehyde Metabolism: 1, 1
- Methane metabolism: 1, 2
- Glycolysis: 1, 2
- Diffusion: 1, 0
- Teichoic acid biosynthesis: 1, 3
- Galactose metabolism: 1, 1
- Fatty acid elongation: 1, 6
- L-alpha-aminoadipic acid (L-AAA) biosynthesis: 1, 0
- Cysteine and methionine metabolism: 1, 2
- Inositol Metabolism: 1, 1
- Respiratory chain: 1, 1
- Nicotinate and nicotinamide metabolism: 1, 2
- beta-Alanine metabolism: 1, 4
- Other: 1, 0
- Nitrite metabolism: 1, 1
- Photorespiration/Glyoxylate Degredation: 1, 1
- Porphyrin and chlorophyll metabolism: 1, 1
- Gluconeogenesis: 1, 1
- Phenylalanine metabolism: 1, 2
- CoA Biosynthesis: 1, 1
- Translation: 1, 0
- Alanine, aspartate and glutamate metabolism: 1, 1
- Sulfur Cysteine and methionine metabolism: 1, 0
- Thiamine metabolism: 1, 0
- Aminosugar metabolism: 1, 2
- Peptidoglycan Metabolism: 1, 0

Biomass reaction Biomass reaction: 0.000223 10-Formyltetrahydrofolate + 0.513689 L-Alanine + 0.000223 S-Adenosyl-L-methionine + 0.295792 L-Arginine + 0.241055 L-Asparagine + 0.241055 L-Aspartate + 54.1248 ATP + 0.005205 Calcium + 0.005205 Chloride + 0.000576 Coenzyme A + 0.0001 Co2+ + 0.133508 CTP + 0.000709 Copper + 0.09158 L-Cysteine + 0.026166 DATP + 0.027017 DCTP + 0.027017 DGTP + 0.026166 DTTP + 0.000223 Flavin adenine dinucleotide oxidized + 0.006715 Fe2+ + 0.007808 Iron (Fe3+) + 0.26316 L-Glutamine + 0.26316 L-Glutamate + 0.612638 Glycine + 0.215096 GTP + 48.6015 H2O + 0.094738 L-Histidine + 0.290529 L-Isoleucine + 0.195193 Potassium + 0.450531 L-Leucine + 0.343161 L-Lysine + 0.153686 L-Methionine + 0.008675 Magnesium + 0.000223 5,10-Methylenetetrahydrofolate + 0.000691 Manganese + 0.0001 Menaquinol 8 + 0.001831 Nicotinamide adenine dinucleotide + 0.000447 Nicotinamide adenine dinucleotide phosphate + 0.185265 L-Phenylalanine + 0.221055 L-Proline + 0.000223 Pyridoxal 5'-phosphate + 0.000223 Riboflavin C17H20N4O6 + 0.215792 L-Serine + 0.004338 Sulfate + 0.000223 5,6,7,8-Tetrahydrofolate + 0.000223 Thiamine diphosphate + 0.253687 L-Threonine + 0.056843 L-Tryptophan + 0.137896 L-Tyrosine + 0.1 Undecaprenyl-diphospho-N-acetylmuramoyl-(N-acetylglucosamine)-L-ala-D-glu-meso-2,6-diaminopimeloyl-D-ala-D-ala + 0.144104 UTP + 0.423162 L-Valine + 0.000341 Zinc => 53.95 ADP + 53.95 H+ + 53.9457 Phosphate + 0.773903 Diphosphate